Cardiolipin Biosynthesis CL(16:0/14:0/16:0/18:0) (SMP0280036)

Organism: Mus musculus
Category: Metabolite Pathway / Metabolic

Reactions among these elements
1. Dihydroxyacetone phosphate + NADH => Glycerol 3-phosphate + NAD; catalyst: Glycerol-3-phosphate dehydrogenase [NAD(+)], cytoplasmic (Gpd1)

Proteins
Glycerol-3-phosphate dehydrogenase [NAD(+)], cytoplasmic (Gpd1, P13707); Glycerol-3-phosphate dehydrogenase [NAD(+)], cytoplasmic (Gpd1, Q5DTS5); 1-Acyl-sn-glycerol-3-phosphate acyltransferase epsilon (Agpat5, Q9D1E8); 1-acyl-sn-glycerol-3-phosphate acyltransferase epsilon (Agpat5, Q8CGN6); Phosphatidate cytidylyltransferase 2 (Cds2, Q99L43); Phosphatidate cytidylyltransferase 2 (Cds2, Q6NSU1); CDP-diacylglycerol--glycerol-3-phosphate 3-phosphatidyltransferase, mitochondrial (Pgs1, Q8BHF7); CDP-diacylglycerol--glycerol-3-phosphate 3-phosphatidyltransferase, mitochondrial (Pgs1, Q8R4R7); Phosphatidylglycerophosphatase and protein-tyrosine phosphatase 1 (Ptpmt1, Q66GT5); Phosphatidylglycerophosphatase and protein-tyrosine phosphatase 1 (Ptpmt1, Q9D622); Glycerol-3-phosphate acyltransferase; Cardiolipin synthase

Genes in the diagram
Gpam, Crls1

Metabolites
CDP-DG(16:0/14:0); CDP-DG(16:0/18:0); Coenzyme A; Cytidine monophosphate; Cytidine triphosphate; Dihydroxyacetone phosphate; Glycerol 3-phosphate; Hydrogen Ion; LysoPA(16:0/0:0); NAD; NADH; PA(16:0/14:0); PG(16:0/16:0); PGP(16:0/14:0); Phosphate; Pyrophosphate; Tetradecanoyl-CoA ; Water

Description
Cardiolipin (CL) is an important component of the inner mitochondrial membrane where it constitutes about 20% of the total lipid composition. It is essential for the optimal function of numerous enzymes that are involved in mitochondrial energy metabolism (Wikipedia). Cardiolipin biosynthesis occurs mainly in the mitochondria, but there also exists an alternative synthesis route for CDP-diacylglycerol that takes place in the endoplasmic reticulum. This second route may supplement this pathway. All membrane-localized enzymes are coloured dark green in the image. First, dihydroxyacetone phosphate (or glycerone phosphate) from glycolysis is used by the cytosolic enzyme glycerol-3-phosphate dehydrogenase [NAD(+)] to synthesize sn-glycerol 3-phosphate. Second, the mitochondrial outer membrane enzyme glycerol-3-phosphate acyltransferase esterifies an acyl-group to the sn-1 position of sn-glycerol 3-phosphate to form 1-acyl-sn-glycerol 3-phosphate (lysophosphatidic acid or LPA). Third, the enzyme 1-acyl-sn-glycerol-3-phosphate acyltransferase converts LPA into phosphatidic acid (PA or 1,2-diacyl-sn-glycerol 3-phosphate) by esterifying an acyl-group to the sn-2 position of the glycerol backbone. PA is then transferred to the inner mitochondrial membrane to continue cardiolipin synthesis. Fourth, magnesium-dependent phosphatidate cytidylyltransferase catalyzes the conversion of PA into CDP-diacylglycerol. Fifth, CDP-diacylglycerol--glycerol-3-phosphate 3-phosphatidyltransferase synthesizes phosphatidylglycerophosphate (PGP). Sixth, phosphatidylglycerophosphatase and protein-tyrosine phosphatase dephosphorylates PGP to form phosphatidylglycerol (PG). Last, cardiolipin synthase catalyzes the synthesis of cardiolipin by transferring a phosphatidyl group from a second CDP-diacylglycerol to PG. It requires a divalent metal cation cofactor.

References
PMID 3027100, PMID 3755721, PMID 3015943, PMID 1721057, PMID 16682971, PMID 16141072